Galactose metabolism in Listeria monocytogenes SLCC5850
Subsystem of Path2Models BMID000000142802, a genome-scale metabolic model of Listeria monocytogenes SLCC5850. It holds 12 reactions and 17 genes.
The model assigns no subsystems; reactions are grouped by the KEGG pathway of their KEGG reaction, so a group may be only a fragment of its pathway. Arrows are two-way because the pipeline did not curate directions.

- alpha-D-glucose 6-phosphate(2-) <=> alpha-D-glucose 1-phosphate(2-) in the intracellular. alpha-D-Glucose 1-phosphate 1,6-phosphomutase (EC 5.4.2.10, 5.4.2.2, 5.4.2.5, 5.4.2.6, 5.4.2.8), encoded by LMOSLCC5850_2478.
- H(+) + diphosphate(3-) + UDP-D-glucose(2-) <=> H(+) + UTP (3-) + alpha-D-glucose 1-phosphate(2-) in the intracellular. UTP:alpha-D-glucose-1-phosphate uridylyltransferase (EC 2.7.7.9), encoded by LMOSLCC5850_1084.
- 2 H(+) + D-tagatose 1,6-bisphosphate + UDP <=> UTP (3-) + D-tagatofuranose 6-phosphate(2-) in the intracellular. UTP:D-Tagatose 6-phosphate 1-phosphotransferase (EC 2.7.1.11), encoded by LMOSLCC5850_1635.
- H(+) + D-tagatose 1,6-bisphosphate + ADP <=> ATP + D-tagatofuranose 6-phosphate(2-) in the intracellular. ATP:D-tagatose-6-phosphate 1-phosphotransferase (EC 2.7.1.11, 2.7.1.144, 2.7.1.145, 2.7.1.56), encoded by LMOSLCC5850_1635.
- 2 H(+) + D-tagatose 1,6-bisphosphate + CDP <=> CTP(3-) + D-tagatofuranose 6-phosphate(2-) in the intracellular. CTP:D-Tagatose 6-phosphate 1-phosphotransferase (EC 2.7.1.11), encoded by LMOSLCC5850_1635.
- 2 H(+) + D-tagatose 1,6-bisphosphate + IDP <=> ITP(3-) + D-tagatofuranose 6-phosphate(2-) in the intracellular. ITP:D-Tagatose 6-phosphate 1-phosphotransferase (EC 2.7.1.11), encoded by LMOSLCC5850_1635.
- H(+) + alpha-D-glucose 6-phosphate(2-) + ADP <=> ATP + alpha-D-glucose in the intracellular. ATP:alpha-D-glucose 6-phosphotransferase (EC 2.7.1.1, 2.7.1.2), encoded by LMOSLCC5850_1398.
- H2O + alpha-D-glucose 6-phosphate(2-) <=> phosphate + alpha-D-glucose in the intracellular. alpha-D-Glucose 6-phosphate phosphohydrolase (EC 3.1.3.9), encoded by LMOSLCC5850_1398.
- 2 H(+) + galactitol 1-phosphate + Protein histidine <=> galactitol + Protein N(pi)-phospho-L-histidine in the intracellular. Protein-N(pai)-phosphohistidine:sugar N(pai)-phosphotransferase (EC 2.7.1.69), encoded by LMOSLCC5850_0496 or LMOSLCC5850_0500 or LMOSLCC5850_0501 or LMOSLCC5850_2158 or LMOSLCC5850_2159 or LMOSLCC5850_2160 or LMOSLCC5850_2677 or LMOSLCC5850_2678 or LMOSLCC5850_2679.
- D-tagatose 1,6-bisphosphate <=> D-glyceraldehyde 3-phosphate + glycerone phosphate in the intracellular. D-tagatose 1,6-bisphosphate D-glyceraldehyde-3-phosphate-lyase (glycerone-phosphate-forming) (EC 4.1.2.40), encoded by LMOSLCC5850_0532.
- sucrose + H2O <=> beta-D-fructofuranose + D-glucopyranose in the intracellular. sucrose glucohydrolase (EC 3.2.1.10, 3.2.1.20, 3.2.1.26, 3.2.1.48), encoded by LMOSLCC5850_0177 or LMOSLCC5850_0178.
- UDP-D-glucose(2-) <=> UDP-alpha-D-galactose in the intracellular. UDP-glucose 4-epimerase (EC 5.1.3.2), encoded by LMOSLCC5850_2480.